One subsystem of Model Exported from COBRA Toolbox (emilpaulitz/PCM), a genome-scale metabolic model of Arabidopsis thaliana: 3 reactions and 4 genes.

1. (spontaneous)
   L-glutamic <-> H2O, water + H+, proton + (S)-1-pyrroline-5-carboxylate  (chloroplast)

2. L-arginine amidinohydrolase, EC 3.5.3.1
   H2O, water + L-Arginine <-> L-Ornithine + Urea  (chloroplast)
   Genes: ARGAH2 [At4g08870]
   Note: Imported from aragem model, gpr from Uniprot

3. L-ornithine:2-oxo-acid aminotransferase, EC 2.6.1.13
   alpha-Ketoglutarate, 2-Oxoglutarate + L-Ornithine + H+, proton <-> Glutamate + L-glutamic  (chloroplast)
   Genes: GRMZM2G119583_T02.CDS or GRMZM2G119583_T01.CDS or GRMZM2G005973_T01.CDS
   Note: Evidence and GPR from Uniprot or BRENDA

Genes: ARGAH2, GRMZM2G119583_T02.CDS, GRMZM2G119583_T01.CDS, GRMZM2G005973_T01.CDS

Subsystem: MetaCyc:L-arginine degradation VI (arginase 2 pathway)